Vitamin B2 metabolism in Streptococcus agalactiae BSU178
Subsystem of AGORA2 Streptococcus agalactiae BSU178, a genome-scale metabolic model of Streptococcus agalactiae BSU178, version 2.01. It holds 13 reactions and 15 genes.

1. 3,4-Dihydroxy-2-butanone-4-phosphate synthase, EC 4.1.99.12
   D-ribulose 5-phosphate(2-) -> 3,4-dihydroxy-2-butanone 4-phosphate + Formate + H+  (cytosol)
   Genes: 1154829.3.2132_6.peg

2. riboflavin synthase, EC 2.5.1.9
   4-(1-D-Ribitylamino)-5-aminouracil + 3,4-dihydroxy-2-butanone 4-phosphate -> 6,7-Dimethyl-8-(1-D-ribityl)lumazine + 2 H2O + phosphate  (cytosol)
   Genes: 1154829.3.2133_8.peg

3. riboflavin synthase, EC 2.5.1.9
   2 6,7-Dimethyl-8-(1-D-ribityl)lumazine -> 4-(1-D-Ribitylamino)-5-aminouracil + Riboflavin  (cytosol)
   Genes: 1154829.3.2131_10.peg

4. Riboflavin Kinase, EC 2.7.1.26
   ATP + Riboflavin -> ADP + FMN + H+  (cytosol)
   Genes: 1154829.3.2075_19_17.peg

5. FMN Adenylyltransferase, EC 2.7.7.2
   ATP + FMN + H+ -> FAD + Diphosphate  (cytosol)
   Genes: 1154829.3.2075_19_17.peg

6. FMN reductase, EC 1.5.1.29
   FMN + H+ + NADH -> Reduced FMN + NAD+  (cytosol)
   Genes: WP_000673636.1 or WP_000766632.1

7. diaminohydroxyphosphoribosylaminopryrimidine deaminase (25drapp), EC 3.5.4.26
   2,5-Diamino-6-(ribosylamino)-4-(3H)-pyrimidinone 5-phosphate + H2O + H+ -> 5-Amino-6-(5-phosphoribosylamino)uracil + Ammonium  (cytosol)
   Genes: 1154829.3.2130_2_5.peg

8. 5-amino-6-(5-phosphoribosylamino)uracil reductase, EC 1.1.1.193
   5-Amino-6-(5-phosphoribosylamino)uracil + H+ + NADPH -> 5-Amino-6-(5-phosphoribitylamino)uracil + NADP+  (cytosol)
   Genes: 1154829.3.2130_2_5.peg

9. pyrimidine phosphatase, EC 3.1.3.-
   5-Amino-6-(5-phosphoribitylamino)uracil + H2O -> 4-(1-D-Ribitylamino)-5-aminouracil + phosphate  (cytosol)

10. GTP cyclohydrolase II, EC 3.5.4.25
   GTP + 3 H2O -> 2,5-Diamino-6-hydroxy-4-(5-phosphoribosylamino)-pyrimidine + Formate + 2 H+ + Diphosphate  (cytosol)
   Genes: 1154829.3.2132_6.peg

11. diaminohydroxyphosphoribosylaminopyrimidine deaminase, EC 3.5.4.26
   2,5-Diamino-6-hydroxy-4-(5-phosphoribosylamino)-pyrimidine + H2O + H+ -> 5-Amino-6-(5-phosphoribosylamino)uracil + Ammonium  (cytosol)
   Genes: SAG0104_RS112185 and SAG0104_RS112185

12. GTP diphosphokinase, EC 2.7.6.5
   ATP + GTP -> AMP + Guanosine 3-diphosphate 5-triphosphate + H+  (cytosol)
   Genes: SAG0104_RS118430 or (SAG0104_RS113135 or WP_000449636.1 or SAG0104_RS114765 or WP_000061344.1 or QOR44_RS09180 [WP_000237872.1])

13. 5-Nucleotidase (dTMP), EC 3.1.3.35, 3.1.3.5, 3.1.3.89
   H2O + NMN -> phosphate + N-Ribosylnicotinamide  (cytosol)
   Genes: SAG0104_RS113155

Genes: 1154829.3.2130_2_5.peg, 1154829.3.2132_6.peg, SAG0104_RS112185, 1154829.3.2075_19_17.peg, WP_000673636.1, WP_000766632.1, SAG0104_RS118430, SAG0104_RS113135, WP_000449636.1, SAG0104_RS114765, WP_000061344.1, QOR44_RS09180, SAG0104_RS113155, 1154829.3.2133_8.peg, 1154829.3.2131_10.peg